One subsystem of AGORA2 Salmonella enterica subsp enterica serovar Agona str 33 A 05, a genome-scale metabolic model of Salmonella enterica subsp enterica serovar Agona str 33 A 05, version 2.01: 3 reactions and 3 genes.

1. Octopamine hydro-lyase (deaminating)
   p-Hydroxyphenylethanolamine ⇌ (4-hydroxyphenyl)acetaldehyde + Ammonium  (cytosol)
   Genes: WP_001530644.1 or SA33_RS27155

2. NADH:trimethylamine-N-oxide oxidoreductase, irreversible
   FAD + H2O + trimethylamine → FADH2 + H+ + Trimethylamine N-oxide  (cytosol)
   Genes: SA33_RS24100

3. NADH:trimethylamine-N-oxide oxidorductase, irreversible
   2 H+ + NADH + Trimethylamine N-oxide → H2O + NAD+ + trimethylamine  (cytosol)
   Genes: SA33_RS24100

Subsystem: Primary amine metabolism